Cardiolipin Biosynthesis CL(i-13:0/a-15:0/i-14:0/i-20:0)[rac] (SMP0417670)

Organism: Mus musculus
Category: Metabolite Pathway / Metabolic

Description:
Cardiolipin (CL) is an important component of the inner mitochondrial membrane where it constitutes about 20% of the total lipid composition. It is essential for the optimal function of numerous enzymes that are involved in mitochondrial energy metabolism (Wikipedia). Cardiolipin biosynthesis occurs mainly in the mitochondria, but there also exists an alternative synthesis route for CDP-diacylglycerol that takes place in the endoplasmic reticulum. This second route may supplement this pathway. All membrane-localized enzymes are coloured dark green in the image. First, dihydroxyacetone phosphate (or glycerone phosphate) from glycolysis is used by the cytosolic enzyme glycerol-3-phosphate dehydrogenase [NAD(+)] to synthesize sn-glycerol 3-phosphate. Second, the mitochondrial outer membrane enzyme glycerol-3-phosphate acyltransferase esterifies an acyl-group to the sn-1 position of sn-glycerol 3-phosphate to form 1-acyl-sn-glycerol 3-phosphate (lysophosphatidic acid or LPA). Third, the enzyme 1-acyl-sn-glycerol-3-phosphate acyltransferase converts LPA into phosphatidic acid (PA or 1,2-diacyl-sn-glycerol 3-phosphate) by esterifying an acyl-group to the sn-2 position of the glycerol backbone. PA is then transferred to the inner mitochondrial membrane to continue cardiolipin synthesis. Fourth, magnesium-dependent phosphatidate cytidylyltransferase catalyzes the conversion of PA into CDP-diacylglycerol. Fifth, CDP-diacylglycerol--glycerol-3-phosphate 3-phosphatidyltransferase synthesizes phosphatidylglycerophosphate (PGP). Sixth, phosphatidylglycerophosphatase and protein-tyrosine phosphatase dephosphorylates PGP to form phosphatidylglycerol (PG). Last, cardiolipin synthase catalyzes the synthesis of cardiolipin by transferring a phosphatidyl group from a second CDP-diacylglycerol to PG. It requires a divalent metal cation cofactor.

Reactions among these elements:
1. Dihydroxyacetone phosphate + NADH => Glycerol 3-phosphate + NAD; catalyst: Glycerol-3-phosphate dehydrogenase [NAD(+)], cytoplasmic (Gpd1)
2. Isotridecanoyl-CoA + Glycerol 3-phosphate => Coenzyme A + LysoPA(i-13:0/0:0); catalyst: Glycerol-3-phosphate acyltransferase
3. LysoPA(i-13:0/0:0) + Anteisopentadecanoyl-CoA => PA(i-13:0/a-15:0) + Coenzyme A; catalyst: 1-Acyl-sn-glycerol-3-phosphate acyltransferase epsilon
4. Cytidine triphosphate + PA(i-13:0/a-15:0) => Pyrophosphate + CDP-DG(i-13:0/a-15:0); catalyst: Phosphatidate cytidylyltransferase 2
5. CDP-DG(i-13:0/a-15:0) + Glycerol 3-phosphate => PGP(i-13:0/a-15:0) + Cytidine monophosphate; catalyst: CDP-diacylglycerol--glycerol-3-phosphate 3-phosphatidyltransferase, mitochondrial

Proteins:
Glycerol-3-phosphate dehydrogenase [NAD(+)], cytoplasmic (Gpd1, P13707); Glycerol-3-phosphate dehydrogenase [NAD(+)], cytoplasmic (Gpd1, Q5DTS5); 1-Acyl-sn-glycerol-3-phosphate acyltransferase epsilon (Agpat5, Q9D1E8); 1-acyl-sn-glycerol-3-phosphate acyltransferase epsilon (Agpat5, Q8CGN6); Phosphatidate cytidylyltransferase 2 (Cds2, Q99L43); Phosphatidate cytidylyltransferase 2 (Cds2, Q6NSU1); CDP-diacylglycerol--glycerol-3-phosphate 3-phosphatidyltransferase, mitochondrial (Pgs1, Q8BHF7); CDP-diacylglycerol--glycerol-3-phosphate 3-phosphatidyltransferase, mitochondrial (Pgs1, Q8R4R7); Phosphatidylglycerophosphatase and protein-tyrosine phosphatase 1 (Ptpmt1, Q66GT5); Phosphatidylglycerophosphatase and protein-tyrosine phosphatase 1 (Ptpmt1, Q9D622); Glycerol-3-phosphate acyltransferase; Cardiolipin synthase

Genes in the diagram:
Gpam, Crls1

Metabolites:
Anteisopentadecanoyl-CoA; CDP-DG(i-13:0/a-15:0); CDP-DG(i-14:0/i-20:0); Coenzyme A; Cytidine monophosphate; Cytidine triphosphate; Dihydroxyacetone phosphate; Glycerol 3-phosphate; Hydrogen Ion; Isotridecanoyl-CoA; LysoPA(i-13:0/0:0); NAD; NADH; PA(i-13:0/a-15:0); PG(16:0/16:0); PGP(i-13:0/a-15:0); Phosphate; Pyrophosphate; Water

References:
PMID 3027100, PMID 3755721, PMID 3015943, PMID 1721057, PMID 16682971, PMID 16141072